A KEGG organism pathway
Organism: Escherichia coli K-12 DH10B (Prokaryotes > Bacteria > Enterobacteria > Escherichia) (part 10 of 10)
Projected from a reference pathway through KEGG orthologs, so not all of it need apply to this organism.

Further reactions
Mannitol <=> D-Mannitol 1-phosphate. Protein N(pi)-phospho-L-histidine + Mannitol <=> Protein histidine + D-Mannitol 1-phosphate (R02704, EC 2.7.1.197). Catalysed by mannitol PTS system EIICBA or EIICB component: mtlA (ECDH10B_3780).
beta-D-Fructose 6-phosphate <=> alpha-D-Glucose 6-phosphate. alpha-D-Glucose 6-phosphate <=> beta-D-Fructose 6-phosphate (R02740, EC 5.3.1.9). Catalysed by glucose-6-phosphate isomerase: pgi.
2-Deoxy-D-ribose 1-phosphate <=> 2-Deoxy-D-ribose 5-phosphate (R02749, EC 5.4.2.7). Catalysed by phosphopentomutase: yhfW, deoB.
2-Deoxy-D-ribose 5-phosphate <=> D-Glyceraldehyde 3-phosphate. 2-Deoxy-D-ribose 5-phosphate <=> D-Glyceraldehyde 3-phosphate + Acetaldehyde (R01066, EC 4.1.2.4). Catalysed by deoxyribose-phosphate aldolase: deoC (ECDH10B_4539).
2-Deoxy-D-ribose 5-phosphate <=> Deoxyribose. 2-Deoxy-D-ribose 5-phosphate + ADP <=> Deoxyribose + ATP (R02750, EC 2.7.1.15). Catalysed by ribokinase: rbsK.
3-Oxoacyl-[acyl-carrier protein] <=> (3R)-3-Hydroxyacyl-[acyl-carrier protein]. (3R)-3-Hydroxyacyl-[acyl-carrier protein] + NADP+ <=> 3-Oxoacyl-[acyl-carrier protein] + NADPH + H+ (R02767, EC 1.1.1.100). Catalysed by 3-oxoacyl-[acyl-carrier protein] reductase: fabG.
(3R)-3-Hydroxyacyl-[acyl-carrier protein] <=> trans-2,3-Dehydroacyl-[acyl-carrier protein]. (3R)-3-Hydroxyacyl-[acyl-carrier protein] <=> trans-2,3-Dehydroacyl-[acyl-carrier protein] + H2O (R10208, EC 4.2.1.59). Catalysed by 3-hydroxyacyl-[acyl-carrier protein] dehydratase / trans-2-decenoyl-[acyl-carrier protein] isomerase: fabA; 3-hydroxyacyl-[acyl-carrier-protein] dehydratase: fabZ.
UDP-N-acetylmuramoyl-L-alanine <=> UDP-N-acetylmuramoyl-L-alanyl-D-glutamate. ATP + UDP-N-acetylmuramoyl-L-alanine + D-Glutamate <=> ADP + Orthophosphate + UDP-N-acetylmuramoyl-L-alanyl-D-glutamate (R02783, EC 6.3.2.9). Catalysed by UDP-N-acetylmuramoylalanine--D-glutamate ligase: murD (ECDH10B_0070).
UDP-N-acetylmuramoyl-L-alanyl-gamma-D-glutamyl-L-lysine <=> UDPMurNAc(oyl-L-Ala-D-gamma-Glu-L-Lys-D-Ala-D-Ala). ATP + UDP-N-acetylmuramoyl-L-alanyl-gamma-D-glutamyl-L-lysine + D-Alanyl-D-alanine <=> ADP + Orthophosphate + UDPMurNAc(oyl-L-Ala-D-gamma-Glu-L-Lys-D-Ala-D-Ala) (R04573, EC 6.3.2.10). Catalysed by UDP-N-acetylmuramoyl-tripeptide--D-alanyl-D-alanine ligase: murF.
UDPMurNAc(oyl-L-Ala-D-gamma-Glu-L-Lys-D-Ala-D-Ala) <=> MurAc(oyl-L-Ala-D-gamma-Glu-L-Lys-D-Ala-D-Ala)-diphospho-undecaprenol. UDPMurNAc(oyl-L-Ala-D-gamma-Glu-L-Lys-D-Ala-D-Ala) + di-trans,poly-cis-Undecaprenyl phosphate <=> UMP + MurAc(oyl-L-Ala-D-gamma-Glu-L-Lys-D-Ala-D-Ala)-diphospho-undecaprenol (R05629, EC 2.7.8.13). Catalysed by phospho-N-acetylmuramoyl-pentapeptide-transferase: mraY.
MurAc(oyl-L-Ala-D-gamma-Glu-L-Lys-D-Ala-D-Ala)-diphospho-undecaprenol <=> Undecaprenyl-diphospho-N-acetylmuramoyl-(N-acetylglucosamine)-L-alanyl-gamma-D-glutamyl-L-lysyl-D-alanyl-D-alanine. MurAc(oyl-L-Ala-D-gamma-Glu-L-Lys-D-Ala-D-Ala)-diphospho-undecaprenol + UDP-N-acetyl-alpha-D-glucosamine <=> Undecaprenyl-diphospho-N-acetylmuramoyl-(N-acetylglucosamine)-L-alanyl-gamma-D-glutamyl-L-lysyl-D-alanyl-D-alanine + UDP (R05662, EC 2.4.1.227). Catalysed by UDP-N-acetylglucosamine--N-acetylmuramyl-(pentapeptide) pyrophosphoryl-undecaprenol N-acetylglucosamine transferase: murG.
XTP <=> Xanthosine 5'-phosphate. XTP + H2O <=> Xanthosine 5'-phosphate + Diphosphate (R02720, EC 3.6.1.66). Catalysed by XTP/dITP diphosphohydrolase: yggV.
Pantetheine <=> Pantetheine 4'-phosphate. ATP + Pantetheine <=> ADP + Pantetheine 4'-phosphate (R02971, EC 2.7.1.33). Catalysed by type I pantothenate kinase: coaA.
UDP-N-acetylmuramoyl-L-alanine <=> UDP-N-acetylmuramate. ATP + UDP-N-acetylmuramate + L-Alanine <=> ADP + Orthophosphate + UDP-N-acetylmuramoyl-L-alanine (R03193, EC 6.3.2.8). Catalysed by UDP-N-acetylmuramate--alanine ligase: murC (ECDH10B_0073).
O-Acetyl-L-homoserine <=> L-Cystathionine. O-Acetyl-L-homoserine + L-Cysteine <=> L-Cystathionine + Acetate (R03217, EC 2.5.1.48). Catalysed by cystathionine gamma-synthase: metB.
Pseudouridine <=> Pseudouridine 5'-phosphate. ATP + Pseudouridine <=> ADP + Pseudouridine 5'-phosphate (R03315, EC 2.7.1.83). Catalysed by pseudouridine kinase: yeiC (ECDH10B_2323).
(R)-3-(4-Hydroxyphenyl)lactate <=> 3-(4-Hydroxyphenyl)pyruvate. (R)-3-(4-Hydroxyphenyl)lactate + NAD+ <=> 3-(4-Hydroxyphenyl)pyruvate + NADH + H+ (R03337, EC 1.1.1.237). Catalysed by hydroxycarboxylate dehydrogenase B: ybiC.
(R)-3-(4-Hydroxyphenyl)lactate <=> 3-(4-Hydroxyphenyl)pyruvate. (R)-3-(4-Hydroxyphenyl)lactate + NADP+ <=> 3-(4-Hydroxyphenyl)pyruvate + NADPH + H+ (R03339, EC 1.1.1.237). Catalysed by hydroxycarboxylate dehydrogenase B: ybiC.
3-(2,3-Dihydroxyphenyl)propanoate <=> 2-Hydroxy-6-oxonona-2,4-diene-1,9-dioate. 3-(2,3-Dihydroxyphenyl)propanoate + Oxygen <=> 2-Hydroxy-6-oxonona-2,4-diene-1,9-dioate (R04376, EC 1.13.11.16). Catalysed by 2,3-dihydroxyphenylpropionate 1,2-dioxygenase: mhpB.
2',3'-Cyclic AMP <=> 3'-AMP. 2',3'-Cyclic AMP + H2O <=> 3'-AMP (R03537, EC 3.1.4.16). Catalysed by 2',3'-cyclic-nucleotide 2'-phosphodiesterase / 3'-nucleotidase: cpdB (ECDH10B_4408).
3'-AMP <=> Adenosine. 3'-AMP + H2O <=> Adenosine + Orthophosphate (R01562, EC 3.1.3.6). Catalysed by 2',3'-cyclic-nucleotide 2'-phosphodiesterase / 3'-nucleotidase: cpdB; 5'/3'-nucleotidase: surE.
2',3'-Cyclic UMP <=> 3'-UMP. 2',3'-Cyclic UMP + H2O <=> 3'-UMP (R03538, EC 3.1.4.16). Catalysed by 2',3'-cyclic-nucleotide 2'-phosphodiesterase / 3'-nucleotidase: cpdB.
3'-UMP <=> Uridine. 3'-UMP + H2O <=> Uridine + Orthophosphate (R01877, EC 3.1.3.6). Catalysed by 2',3'-cyclic-nucleotide 2'-phosphodiesterase / 3'-nucleotidase: cpdB; 5'/3'-nucleotidase: surE.
Cyanate <=> Carbamate. Cyanate + H+ + HCO3- <=> CO2 + Carbamate (R03546, EC 4.2.1.104). Catalysed by cyanate lyase: cynS (ECDH10B_1353).
Carbamate <=> Carbamoyl phosphate. ATP + Carbamate <=> ADP + Carbamoyl phosphate (R01395, EC 2.7.2.2, 6.3.5.5). Catalysed by carbamate kinase: ybcF, yqeA; carbamoyl-phosphate synthase large subunit: carB; carbamoyl-phosphate synthase small subunit: carA.
D-Allose <=> D-Allose 6-phosphate. ATP + D-Allose <=> ADP + D-Allose 6-phosphate (R03576, EC 2.7.1.55). Catalysed by allose kinase: alsK (ECDH10B_4275).
D-Allose 6-phosphate <=> D-Allulose 6-phosphate (R09030, EC 5.3.1.6). Catalysed by ribose 5-phosphate isomerase B: rpiB.
D-Allulose 6-phosphate <=> D-Fructose 6-phosphate (R09031, EC 5.1.3.-). Catalysed by D-allulose-6-phosphate 3-epimerase: alsE (ECDH10B_4276).
L-Selenocysteine <=> L-Alanine + Hydrogen selenide. L-Selenocysteine + Reduced acceptor <=> Hydrogen selenide + L-Alanine + Acceptor (R03599, EC 4.4.1.16). Catalysed by cysteine desulfurase / selenocysteine lyase: sufS (ECDH10B_1814).
Hydrogen selenide <=> Selenophosphoric acid. ATP + Hydrogen selenide + H2O <=> AMP + Selenophosphoric acid + Orthophosphate (R03595, EC 2.7.9.3). Catalysed by selenide, water dikinase: selD (ECDH10B_1902).
Linoleate <=> Phosphatidylcholine. Phosphatidylcholine + H2O <=> 1-Acyl-sn-glycero-3-phosphocholine + Linoleate (R07064, EC 3.1.1.4). Catalysed by phospholipase A1/A2: pldA.
Glutaminyl-tRNA <=> L-Glutamine. ATP + L-Glutamine + tRNA(Gln) <=> AMP + Diphosphate + Glutaminyl-tRNA (R03652, EC 6.1.1.18). Catalysed by glutaminyl-tRNA synthetase: glnS (ECDH10B_0745).
Aminoacetone <=> Methylglyoxal. Aminoacetone + H2O + Oxygen <=> Methylglyoxal + Ammonia + Hydrogen peroxide (R02529, EC 1.4.3.21). Catalysed by primary-amine oxidase: tynA.
Phylloquinone <=> Phylloquinol. Phylloquinone + NADH + H+ <=> Phylloquinol + NAD+ (R03816, EC 1.6.5.2). Catalysed by NAD(P)H dehydrogenase (quinone): wrbA; NAD(P)H dehydrogenase (quinone): ytfG.
2',3'-Cyclic CMP <=> 3'-CMP. 2',3'-Cyclic CMP + H2O <=> 3'-CMP (R03929, EC 3.1.4.16). Catalysed by 2',3'-cyclic-nucleotide 2'-phosphodiesterase / 3'-nucleotidase: cpdB.
3'-CMP <=> Cytidine. 3'-CMP + H2O <=> Cytidine + Orthophosphate (R02370, EC 3.1.3.6). Catalysed by 2',3'-cyclic-nucleotide 2'-phosphodiesterase / 3'-nucleotidase: cpdB; 5'/3'-nucleotidase: surE.
3-Hydroxyisovaleryl-CoA <=> 3-Methylcrotonyl-CoA. 3-Hydroxyisovaleryl-CoA <=> 3-Methylcrotonyl-CoA + H2O (R04137, EC 4.2.1.17). Catalysed by enoyl-CoA hydratase: paaF; 3-hydroxyacyl-CoA dehydrogenase / enoyl-CoA hydratase / 3-hydroxybutyryl-CoA epimerase: fadJ; 3-hydroxyacyl-CoA dehydrogenase / enoyl-CoA hydratase / 3-hydroxybutyryl-CoA epimerase / enoyl-CoA isomerase: fadB.
alpha-D-Galactosyl-(1->4)-beta-D-galactosyl-(1->4)-beta-D-glucosyl-(1<->1)-ceramide <=> Lactosylceramide. alpha-D-Galactosyl-(1->4)-beta-D-galactosyl-(1->4)-beta-D-glucosyl-(1<->1)-ceramide + H2O <=> D-Galactose + Lactosylceramide (R03618, EC 3.2.1.22). Catalysed by alpha-galactosidase: melA.
(2S,3S)-3-Hydroxy-2-methylbutanoyl-CoA <=> 2-Methylacetoacetyl-CoA. (2S,3S)-3-Hydroxy-2-methylbutanoyl-CoA + NAD+ <=> 2-Methylacetoacetyl-CoA + NADH + H+ (R04203, EC 1.1.1.35). Catalysed by 3-hydroxyacyl-CoA dehydrogenase / enoyl-CoA hydratase / 3-hydroxybutyryl-CoA epimerase: fadJ; 3-hydroxyacyl-CoA dehydrogenase / enoyl-CoA hydratase / 3-hydroxybutyryl-CoA epimerase / enoyl-CoA isomerase: fadB.
(2S,3S)-3-Hydroxy-2-methylbutanoyl-CoA <=> 2-Methylbut-2-enoyl-CoA. (2S,3S)-3-Hydroxy-2-methylbutanoyl-CoA <=> 2-Methylbut-2-enoyl-CoA + H2O (R04204, EC 4.2.1.17). Catalysed by enoyl-CoA hydratase: paaF; 3-hydroxyacyl-CoA dehydrogenase / enoyl-CoA hydratase / 3-hydroxybutyryl-CoA epimerase: fadJ; 3-hydroxyacyl-CoA dehydrogenase / enoyl-CoA hydratase / 3-hydroxybutyryl-CoA epimerase / enoyl-CoA isomerase: fadB.
3-(3-Hydroxyphenyl)propanoic acid <=> 3-(2,3-Dihydroxyphenyl)propanoate. 3-(3-Hydroxyphenyl)propanoic acid + Oxygen + NADH + H+ <=> 3-(2,3-Dihydroxyphenyl)propanoate + H2O + NAD+ (R06786, EC 1.14.13.127). Catalysed by 3-(3-hydroxy-phenyl)propionate hydroxylase: mhpA.
Phenylpropanoate <=> cis-3-(Carboxy-ethyl)-3,5-cyclo-hexadiene-1,2-diol. Phenylpropanoate + Oxygen + NADH + H+ <=> cis-3-(Carboxy-ethyl)-3,5-cyclo-hexadiene-1,2-diol + NAD+ (R06782, EC 1.14.12.19). Catalysed by 3-phenylpropionate/trans-cinnamate dioxygenase ferredoxin reductase component: hcaD; 3-phenylpropionate/trans-cinnamate dioxygenase subunit alpha: hcaE; 3-phenylpropionate/trans-cinnamate dioxygenase subunit beta: hcaF; 3-phenylpropionate/trans-cinnamate dioxygenase ferredoxin component: hcaC.
cis-3-(Carboxy-ethyl)-3,5-cyclo-hexadiene-1,2-diol <=> 3-(2,3-Dihydroxyphenyl)propanoate. cis-3-(Carboxy-ethyl)-3,5-cyclo-hexadiene-1,2-diol + NAD+ <=> 3-(2,3-Dihydroxyphenyl)propanoate + NADH + H+ (R06784, EC 1.3.1.87). Catalysed by 2,3-dihydroxy-2,3-dihydrophenylpropionate dehydrogenase: hcaB.
L-Selenocysteine <=> L-Selenocystathionine. O-Phosphorylhomoserine + L-Selenocysteine <=> L-Selenocystathionine + Orthophosphate (R04944, EC 2.5.1.48). Catalysed by cystathionine gamma-synthase: metB.
L-Selenocystathionine <=> Selenohomocysteine. L-Selenocystathionine + H2O <=> Selenohomocysteine + Ammonia + Pyruvate (R04941, EC 4.4.1.13). Catalysed by cysteine-S-conjugate beta-lyase: metC; cysteine-S-conjugate beta-lyase: malY.
Selenohomocysteine <=> L-Selenomethionine. Selenohomocysteine + 5-Methyltetrahydropteroyltri-L-glutamate <=> L-Selenomethionine + Tetrahydropteroyltri-L-glutamate (R09365, EC 2.1.1.13, 2.1.1.14). Catalysed by 5-methyltetrahydrofolate--homocysteine methyltransferase: metH; 5-methyltetrahydropteroyltriglutamate--homocysteine methyltransferase: metE.
L-Selenomethionine <=> Selenomethionyl-tRNA(Met). ATP + L-Selenomethionine + tRNA(Met) <=> AMP + Diphosphate + Selenomethionyl-tRNA(Met) (R04773, EC 6.1.1.10). Catalysed by methionyl-tRNA synthetase: metG (ECDH10B_2267).
L-Selenocysteine <=> L-Selenocystathionine. O-Succinyl-L-homoserine + L-Selenocysteine <=> L-Selenocystathionine + Succinate (R04946, EC 2.5.1.48). Catalysed by cystathionine gamma-synthase: metB.
D-Urobilinogen <=> Bilirubin beta-diglucuronide. Bilirubin beta-diglucuronide + 2 H2O + 3 Reduced acceptor <=> D-Urobilinogen + 2 D-Glucuronate + 3 Acceptor (R04979, EC 3.2.1.31). Catalysed by beta-glucuronidase: uidA.
2',3'-Cyclic GMP <=> Guanosine 3'-phosphate. 2',3'-Cyclic GMP + H2O <=> Guanosine 3'-phosphate (R05135, EC 3.1.4.16). Catalysed by 2',3'-cyclic-nucleotide 2'-phosphodiesterase / 3'-nucleotidase: cpdB.
Guanosine 3'-phosphate <=> Guanosine. Guanosine 3'-phosphate + H2O <=> Guanosine + Orthophosphate (R02148, EC 3.1.3.6). Catalysed by 2',3'-cyclic-nucleotide 2'-phosphodiesterase / 3'-nucleotidase: cpdB; 5'/3'-nucleotidase: surE.
trans-3-Chloroallyl aldehyde <=> trans-3-Chloro-2-propene-1-ol. trans-3-Chloro-2-propene-1-ol + NAD+ <=> trans-3-Chloroallyl aldehyde + NADH + H+ (R05233, EC 1.1.1.1). Catalysed by S-(hydroxymethyl)glutathione dehydrogenase / alcohol dehydrogenase: frmA; acetaldehyde dehydrogenase / alcohol dehydrogenase: adhE; alcohol dehydrogenase, propanol-preferring: adhP; alcohol dehydrogenase: yiaY.
cis-3-Chloroallyl aldehyde <=> cis-3-Chloro-2-propene-1-ol. cis-3-Chloro-2-propene-1-ol + NAD+ <=> cis-3-Chloroallyl aldehyde + NADH + H+ (R05234, EC 1.1.1.1). Catalysed by S-(hydroxymethyl)glutathione dehydrogenase / alcohol dehydrogenase: frmA; acetaldehyde dehydrogenase / alcohol dehydrogenase: adhE; alcohol dehydrogenase, propanol-preferring: adhP; alcohol dehydrogenase: yiaY.
cis-2-Chloro-4-carboxymethylenebut-2-en-1,4-olide <=> 2-Chloromaleylacetate. cis-2-Chloro-4-carboxymethylenebut-2-en-1,4-olide + H2O <=> 2-Chloromaleylacetate (R05511, EC 3.1.1.45). Catalysed by carboxymethylenebutenolidase: ysgA.
D-Galactarate <=> 5-Dehydro-4-deoxy-D-glucarate. D-Galactarate <=> 5-Dehydro-4-deoxy-D-glucarate + H2O (R05608, EC 4.2.1.42). Catalysed by galactarate dehydratase: garD (ECDH10B_3301).
Reduced riboflavin <=> Riboflavin. Reduced riboflavin + NADP+ <=> Riboflavin + NADPH + H+ (R05707, EC 1.5.1.41). Catalysed by NAD(P)H-flavin reductase: fre.
D-Sorbitol <=> Sorbitol 6-phosphate. Protein N(pi)-phospho-L-histidine + D-Sorbitol <=> Protein histidine + Sorbitol 6-phosphate (R05820, EC 2.7.1.198). Catalysed by glucitol/sorbitol PTS system EIIA component: srlB (ECDH10B_2872); glucitol/sorbitol PTS system EIIB component: srlE (ECDH10B_2871); glucitol/sorbitol PTS system EIIC component: srlA (ECDH10B_2870).
Sorbitol 6-phosphate <=> Sorbose 1-phosphate. Sorbitol 6-phosphate + NADP+ <=> Sorbose 1-phosphate + NADPH + H+ (R03234, EC 1.1.1.-). Catalysed by L-sorbose 1-phosphate reductase: yggP (ECDH10B_3106).
Sorbitol 6-phosphate <=> D-Fructose 6-phosphate. Sorbitol 6-phosphate + NAD+ <=> D-Fructose 6-phosphate + NADH + H+ (R07133, EC 1.1.1.140). Catalysed by sorbitol-6-phosphate 2-dehydrogenase: srlD (ECDH10B_2873).
L-Allothreonine <=> Glycine. L-Allothreonine <=> Glycine + Acetaldehyde (R06171, EC 4.1.2.48). Catalysed by threonine aldolase: ltaE.
(R,R)-Tartaric acid <=> 2-Hydroxy-3-oxosuccinate. (R,R)-Tartaric acid + NAD+ <=> 2-Hydroxy-3-oxosuccinate + NADH + H+ (R06180, EC 1.1.1.93). Catalysed by tartrate dehydrogenase/decarboxylase / D-malate dehydrogenase: yeaU.
Quinate <=> 3-Dehydroquinate. Quinate + NADP+ <=> 3-Dehydroquinate + NADPH + H+ (R06846, EC 1.1.1.282). Catalysed by quinate/shikimate dehydrogenase: ydiB.
1-(1-Alkenyl)-sn-glycero-3-phosphoethanolamine <=> O-1-Alk-1-enyl-2-acyl-sn-glycero-3-phosphoethanolamine. O-1-Alk-1-enyl-2-acyl-sn-glycero-3-phosphoethanolamine + H2O <=> 1-(1-Alkenyl)-sn-glycero-3-phosphoethanolamine + Carboxylate (R07379, EC 3.1.1.4). Catalysed by phospholipase A1/A2: pldA.
(R)-Lipoate <=> Lipoyl-AMP. ATP + (R)-Lipoate <=> Diphosphate + Lipoyl-AMP (R07770, EC 6.3.1.20). Catalysed by lipoate---protein ligase: lplA.
4-Fluoromuconolactone <=> 2-Maleylacetate. 4-Fluoromuconolactone + H2O <=> 2-Maleylacetate + Hydrofluoric acid (R08121, EC 3.1.1.45). Catalysed by carboxymethylenebutenolidase: ysgA.
N-Acetyl-D-galactosamine <=> N-Acetyl-D-galactosamine 6-phosphate. N-Acetyl-D-galactosamine + Protein N(pi)-phospho-L-histidine <=> N-Acetyl-D-galactosamine 6-phosphate + Protein histidine (R08366, EC 2.7.1.-). Catalysed by N-acetylgalactosamine PTS system EIIB component: agaV (ECDH10B_3306).
N-Acetyl-D-galactosamine 6-phosphate <=> D-Galactosamine 6-phosphate. N-Acetyl-D-galactosamine 6-phosphate + H2O <=> D-Galactosamine 6-phosphate + Acetate (R05168, EC 3.5.1.-). Catalysed by N-acetylgalactosamine-6-phosphate deacetylase: agaA (ECDH10B_3308).
D-Galactosamine <=> D-Galactosamine 6-phosphate. D-Galactosamine + Protein N(pi)-phospho-L-histidine <=> D-Galactosamine 6-phosphate + Protein histidine (R08367, EC 2.7.1.-). Catalysed by galactosamine PTS system EIIB component: agaB (ECDH10B_3311); galactosamine PTS system EIIC component: agaC (ECDH10B_3312); galactosamine PTS system EIID component: agaD (ECDH10B_3313).
Reduced riboflavin <=> Riboflavin. Reduced riboflavin + NAD+ <=> Riboflavin + NADH + H+ (R09750, EC 1.5.1.41). Catalysed by NAD(P)H-flavin reductase: fre.
Linamarin <=> Acetone cyanohydrin. Linamarin + H2O <=> Acetone cyanohydrin + beta-D-Glucose (R10040, EC 3.2.1.21). Catalysed by beta-glucosidase: bglX.
Biotin sulfoxide <=> Biotin. Biotin sulfoxide + NADPH + H+ <=> Biotin + NADP+ + H2O (R10127, EC 1.-.-.-). Catalysed by biotin/methionine sulfoxide reductase: bisC (ECDH10B_3730).
Propane-1,2-diol <=> Hydroxyacetone. Propane-1,2-diol + NAD+ <=> Hydroxyacetone + NADH + H+ (R10717, EC 1.1.1.6). Catalysed by glycerol dehydrogenase: gldA.
L-Allothreonine <=> L-2-Amino-3-oxobutanoic acid. L-Allothreonine + NADP+ <=> L-2-Amino-3-oxobutanoic acid + NADPH + H+ (R10851, EC 1.1.1.381). Catalysed by 3-hydroxy acid dehydrogenase / malonic semialdehyde reductase: ydfG.
(S)-2-Aminobutanoate <=> 2-Oxobutanoate. (S)-2-Aminobutanoate + 2-Oxoglutarate <=> 2-Oxobutanoate + L-Glutamate (R10991, EC 2.6.1.42). Catalysed by branched-chain amino acid aminotransferase: ilvE.
(S)-2-Aminobutanoate <=> gamma-L-Glutamyl-L-2-aminobutyrate. ATP + L-Glutamate + (S)-2-Aminobutanoate <=> ADP + Orthophosphate + gamma-L-Glutamyl-L-2-aminobutyrate (R10993, EC 6.3.2.2). Catalysed by glutamate---cysteine ligase: gshA.
gamma-L-Glutamyl-L-2-aminobutyrate <=> Ophthalmate. ATP + gamma-L-Glutamyl-L-2-aminobutyrate + Glycine <=> ADP + Orthophosphate + Ophthalmate (R10994, EC 6.3.2.3). Catalysed by glutathione synthase: gshB.
(R)-Lipoate <=> Enzyme N6-(lipoyl)lysine. ATP + (R)-Lipoate + [Lipoyl-carrier protein]-L-lysine <=> Protein N6-(lipoyl)lysine + AMP + Diphosphate (R11143, EC 6.3.1.20). Catalysed by lipoate---protein ligase: lplA.
H. pylori KDO2-lipid IVA <=> Stearoyl-KDO2-lipid IVA. Octadecanoyl-[acyl-carrier protein] + H. pylori KDO2-lipid IVA <=> Stearoyl-KDO2-lipid IVA + Acyl-carrier protein (R12193, EC 2.3.1.-). Catalysed by Kdo2-lipid IVA lauroyltransferase/acyltransferase: lpxL.
Acyl-[acyl-carrier protein] <=> Acyl phosphate. Acyl-[acyl-carrier protein] + Orthophosphate <=> Acyl phosphate + Acyl-carrier protein (R12240, EC 2.3.1.274). Catalysed by phosphate acyltransferase: plsX (ECDH10B_1162).
(R)-Lipoate <=> Lipoylprotein. ATP + (R)-Lipoate + Glycine cleavage system H <=> Lipoylprotein + AMP + Diphosphate (R12433, EC 6.3.1.20). Catalysed by lipoate---protein ligase: lplA.
Dihydrolipoate <=> Dihydrolipoyl-AMP. ATP + Dihydrolipoate <=> Dihydrolipoyl-AMP + Diphosphate (R12434). Catalysed by lipoate---protein ligase: lplA.
Daidzin <=> Daidzein. Daidzin + H2O <=> Daidzein + beta-D-Glucose (R13051, EC 3.2.1.21). Catalysed by beta-glucosidase: bglX.
Acyl-[acyl-carrier protein] + Malonyl-[acyl-carrier protein] <=> 3-Oxoacyl-[acyl-carrier protein] + CO2 + Acyl-carrier protein (R02768, EC 2.3.1.179, 2.3.1.41). Catalysed by 3-oxoacyl-[acyl-carrier-protein] synthase I: fabB; 3-oxoacyl-[acyl-carrier-protein] synthase II: fabF.

Other genes on the map
ybgT (ECDH10B_0801): conserved protein [K00424; EC 7.1.1.7]
atpB (ECDH10B_3925): F0 sector of membrane-bound ATP synthase, subunit a [K02108]
atpF (ECDH10B_3923): F0 sector of membrane-bound ATP synthase, subunit b [K02109]
atpE (ECDH10B_3924): F0 sector of membrane-bound ATP synthase, subunit c [K02110]
atpA (ECDH10B_3921): F1 sector of membrane-bound ATP synthase, alpha subunit [K02111; EC 7.1.2.2, 7.2.2.1]
atpD (ECDH10B_3919): F1 sector of membrane-bound ATP synthase, beta subunit [K02112; EC 7.1.2.2, 7.2.2.1]
atpH (ECDH10B_3922): F1 sector of membrane-bound ATP synthase, delta subunit [K02113]
atpC (ECDH10B_3918): F1 sector of membrane-bound ATP synthase, epsilon subunit [K02114]
atpG (ECDH10B_3920): F1 sector of membrane-bound ATP synthase, gamma subunit [K02115]
cyoC (ECDH10B_0386): cytochrome o ubiquinol oxidase subunit III [K02299]
cyoD (ECDH10B_0385): cytochrome o ubiquinol oxidase subunit IV [K02300]
fucU (ECDH10B_2973): L-fucose mutarotase [K02431; EC 5.1.3.29]
nagB (ECDH10B_0743): glucosamine-6-phosphate deaminase [K02564; EC 3.5.99.6]
rfaB (ECDH10B_3810): UDP-D-galactose:(glucosyl)lipopolysaccharide-1,6-D-galactosyltransferase [K02840; EC 2.4.1.-]
rfaC (ECDH10B_3803): ADP-heptose:LPS heptosyl transferase I [K02841; EC 2.4.99.23]
rfaF (ECDH10B_3802): ADP-heptose:LPS heptosyltransferase II [K02843; EC 2.4.99.24]
rfaG (ECDH10B_3813): glucosyltransferase I [K02844; EC 2.4.1.-]
rfaL (ECDH10B_3804): O-antigen ligase [K02847; EC 2.4.99.26]
rfaP (ECDH10B_3812): kinase that phosphorylates core heptose of lipopolysaccharide [K02848; EC 2.7.1.235]
rfaQ (ECDH10B_3814): lipopolysaccharide core biosynthesis protein [K02849; EC 2.4.99.25]
rfaY (ECDH10B_3807): lipopolysaccharide core biosynthesis protein [K02850; EC 2.7.1.-]
rfaI (ECDH10B_3809): UDP-D-galactose:(glucosyl)lipopolysaccharide-alpha-1,3-D-galactosyltransferase [K03275; EC 2.4.1.-]
rfaJ (ECDH10B_3808): UDP-D-glucose:(galactosyl)lipopolysaccharide glucosyltransferase [K03276; EC 2.4.1.-]
rfaK (ECDH10B_3805): lipopolysaccharide core biosynthesis [K03277; EC 2.4.-.-]
torC (ECDH10B_1068): trimethylamine N-oxide (TMAO) reductase I, cytochrome c-type subunit [K03532]
torD (ECDH10B_1070): chaperone involved in maturation of TorA subunit of trimethylamine N-oxide reductase system I [K03533]
ftsI (ECDH10B_0066): transpeptidase involved in septal peptidoglycan synthesis (penicillin-binding protein 3) [K03587; EC 3.4.16.4]
mtgA (ECDH10B_3382): biosynthetic peptidoglycan transglycosylase [K03814; EC 2.4.99.28]
ndh (ECDH10B_1181): respiratory NADH dehydrogenase 2/cupric reductase [K03885; EC 1.6.5.9]
mrcB (ECDH10B_0129): bifunctional glycosyl transferase and transpeptidase [K05365; EC 2.4.99.28, 3.4.16.4]
mrcA (ECDH10B_3571): fused penicillin-binding protein 1a: murein transglycosylase; murein transpeptidase [K05366; EC 2.4.99.28, 3.4.16.4]
pbpC (ECDH10B_2685): fused transglycosylase; transpeptidase [K05367; EC 2.4.99.28]
mrdA (ECDH10B_0596): transpeptidase involved in peptidoglycan synthesis (penicillin-binding protein 2) [K05515; EC 3.4.16.4]
mrdA (ECDH10B_0704): transpeptidase involved in peptidoglycan synthesis (penicillin-binding protein 2) [K05515; EC 3.4.16.4]
dacA (ECDH10B_0593): D-alanyl-D-alanine carboxypeptidase (penicillin-binding protein 5) [K07258; EC 3.4.16.4]
dacA (ECDH10B_0701): D-alanyl-D-alanine carboxypeptidase (penicillin-binding protein 5) [K07258; EC 3.4.16.4]
dacC (ECDH10B_0908): D-alanyl-D-alanine carboxypeptidase (penicillin-binding protein 6a) [K07258; EC 3.4.16.4]
dacD (ECDH10B_2157): D-alanyl-D-alanine carboxypeptidase (penicillin-binding protein 6b) [K07258; EC 3.4.16.4]
dacB (ECDH10B_3356): D-alanyl-D-alanine carboxypeptidase [K07259; EC 3.4.16.4, 3.4.21.-]
torY (ECDH10B_2014): TMAO reductase III (TorYZ), cytochrome c-type subunit [K07821]
yihQ (ECDH10B_4068): alpha-glucosidase [K15922; EC 3.2.1.199]
yfeW (ECDH10B_2595): predicted periplasmic esterase [K21469; EC 3.4.16.4]
yhbT (ECDH10B_3330): predicted lipid carrier protein [K24843]
ycgM (ECDH10B_1233): predicted isomerase/hydrolase [K29029; EC 5.3.2.2]

This pathway is Metabolic pathways - Escherichia coli K-12 DH10B.
KEGG pathway ecd01100

Modules complete in this genome
Serine biosynthesis, glycerate-3P => serine (M00020)
Cysteine biosynthesis, serine => cysteine (M00021)
Shikimate pathway, phosphoenolpyruvate + erythrose-4P => chorismate (M00022)
Tryptophan biosynthesis, chorismate => tryptophan (M00023)
Phenylalanine biosynthesis, chorismate => phenylpyruvate => phenylalanine (M00024)
Tyrosine biosynthesis, chorismate => HPP => tyrosine (M00025)
Riboflavin biosynthesis, plants and bacteria, GTP => riboflavin/FMN/FAD (M00125)
Tetrahydrofolate biosynthesis, GTP => THF (M00126)
C10-C20 isoprenoid biosynthesis, bacteria (M00364)
Histidine biosynthesis, PRPP => histidine (M00026)
Ornithine biosynthesis, glutamate => ornithine (M00028)
Thiamine biosynthesis, prokaryotes, AIR (+ DXP/tyrosine) => TMP/TPP (M00127)
De novo purine biosynthesis, PRPP + glutamine => IMP (M00048)
Adenine ribonucleotide biosynthesis, IMP => ADP,ATP (M00049)
Guanine ribonucleotide biosynthesis, IMP => GDP,GTP (M00050)
De novo pyrimidine biosynthesis, glutamine (+ PRPP) => UMP (M00051)
Pyrimidine ribonucleotide biosynthesis, UMP => UDP/UTP,CDP/CTP (M00052)
Deoxyribonucleotide biosynthesis, ADP/GDP/CDP/UDP => dATP/dGTP/dCTP/dUTP (M00053)
beta-Oxidation, acyl-CoA synthesis (M00086)
Polyamine biosynthesis, arginine => agmatine => putrescine => spermidine (M00133)
GABA biosynthesis, prokaryotes, putrescine => GABA (M00136)
KDO2-lipid A biosynthesis, Raetz pathway, LpxL-LpxM type (M00060)
Glucuronate degradation, glucuronate => pyruvate + glyceraldehyde-3P (M00061)
CMP-KDO biosynthesis, ribulose-5P => CMP-KDO (M00063)
ADP-LDmanHep biosynthesis, sedoheptulose-7P => ADP-LDmanHep (M00064)
Cytochrome bd ubiquinol oxidase (M00153)
NADH:quinone oxidoreductase, prokaryotes (M00144)
Succinate dehydrogenase, prokaryotes (M00149)
Citrate cycle, first carbon oxidation, oxaloacetate => 2-oxoglutarate (M00010)
Citrate cycle, second carbon oxidation, 2-oxoglutarate => oxaloacetate (M00011)
Glyoxylate cycle (M00012)
Glycolysis, core module involving three-carbon compounds (M00002)
Gluconeogenesis, oxaloacetate => fructose-6P (M00003)
Pentose phosphate pathway (Pentose phosphate cycle) (M00004)
PRPP biosynthesis, ribose-5P => PRPP (M00005)
Pentose phosphate pathway, oxidative phase, glucose-6P => ribulose-5P (M00006)
Glycolysis (Embden-Meyerhof pathway), glucose => pyruvate (M00001)
NAD biosynthesis, aspartate => quinolinate => NAD (M00115)
Menaquinone biosynthesis, chorismate (+ polyprenyl-PP) => menaquinol (M00116)
Ubiquinone biosynthesis, prokaryotes, chorismate (+ polyprenyl-PP) => ubiquinol (M00117)
Glutathione biosynthesis, glutamate => glutathione (M00118)
Pantothenate biosynthesis, valine/L-aspartate => pantothenate (M00119)
Pentose phosphate pathway, non-oxidative phase, fructose-6P => ribose-5P (M00007)
Entner-Doudoroff pathway, glucose-6P => glyceraldehyde-3P + pyruvate (M00008)
Citrate cycle (TCA cycle, Krebs cycle) (M00009)
Proline biosynthesis, glutamate => proline (M00015)
Lysine biosynthesis, succinyl-DAP pathway, aspartate => lysine (M00016)
Methionine biosynthesis, aspartate => homoserine => methionine (M00017)
Threonine biosynthesis, aspartate => homoserine => threonine (M00018)
Coenzyme A biosynthesis, pantothenate => CoA (M00120)
Heme biosynthesis, plants and bacteria, glutamate => heme (M00121)
Biotin biosynthesis, pimeloyl-ACP/CoA => biotin (M00123)
Pyridoxal phosphate biosynthesis, erythrose-4P => pyridoxal-P (M00124)
C5 isoprenoid biosynthesis, non-mevalonate pathway (M00096)
UDP-Glc biosynthesis, Glc => UDP-Glc (M00549)
Ascorbate degradation, ascorbate => D-xylulose-5P (M00550)
Galactonate degradation, De Ley-Doudoroff pathway, galactonate => glycerate-3P (M00552)
Betaine biosynthesis, choline => betaine (M00555)
Und-P-alpha-L-Ara4N biosynthesis, UDP-Glc => UDP-L-Ara4FN => Und-P-alpha-L-Ara4N (M00761)
Cytochrome o ubiquinol oxidase (M00417)
Dissimilatory nitrate reduction, nitrate => ammonia (M00530)
Pimeloyl-ACP biosynthesis, BioC-BioH pathway, malonyl-ACP => pimeloyl-ACP (M00572)
F-type ATPase, prokaryotes and chloroplasts (M00157)
Phosphate acetyltransferase-acetate kinase pathway, acetyl-CoA => acetate (M00579)
Fatty acid biosynthesis, initiation (M00082)
Fatty acid biosynthesis, elongation (M00083)
CAM (Crassulacean acid metabolism), dark (M00168)
Pyruvate oxidation, pyruvate => acetyl-CoA (M00307)
beta-Oxidation (M00087)
Phosphatidylethanolamine (PE) biosynthesis, PA => PS => PE (M00093)
Arginine biosynthesis, ornithine => arginine (M00844)
Siroheme biosynthesis, glutamyl-tRNA => siroheme (M00846)
Glycogen degradation, glycogen => glucose-6P (M00855)
dTDP-L-Rha biosynthesis, Glc-1P => dTDP-L-Rha (M00793)
Glycogen biosynthesis, glucose-1P => glycogen/starch (M00854)
Arginine succinyltransferase pathway, arginine => glutamate (M00879)
Lipoic acid biosynthesis, plants and bacteria, octanoyl-ACP => dihydrolipoyl-E2/H (M00881)
Molybdenum cofactor biosynthesis, GTP => molybdenum cofactor (M00880)
Phenylacetate degradation, phenylaxetate => acetyl-CoA/succinyl-CoA (M00878)
Pyrimidine deoxyribonucleotide biosynthesis, UDP => dTTP (M00938)
Pyrimidine degradation, uracil => 3-hydroxypropanoate (M00939)
Proline degradation, proline => glutamate (M00970)
Guanine ribonucleotide degradation, GMP => Urate (M00959)
Adenine ribonucleotide degradation, AMP => Urate (M00958)
Thiamine salvage pathway, HMP/HET => TMP (M00899)
Ubiquinone biosynthesis, O2-independent, prokaryotes, chorismate (+ polyprenyl-PP) => ubiquinol (M00989)
GDP-L-Fuc biosynthesis, GDP-Man => GDP-L-Fuc (M01016)
PreQ1 biosynthesis, GTP => 7-Aminomethyl-7-deazaguanine (M00988)
Sulfoquinovose degradation, sulfoglycolytic Embden-Meyerhof pathway, beta-sulfoquinovose => (S)-DHPS (M01049)
UDP-ManNAcA biosynthesis, UDP-GlcNAc => UDP-ManNAcA (M01014)
UDP-Galf biosynthesis, UDP-Glc => UDP-Galf (M01004)
dTDP-D-Fuc4NAc biosynthesis, Glc-1P => dTDP-D-Fuc4NAc (M01025)
GDP-Man biosynthesis, Fru-6P => GDP-Man (M01000)

Related pathways
Glycolysis / Gluconeogenesis; Citrate cycle (TCA cycle); Pentose phosphate pathway; Pentose and glucuronate interconversions; Fructose and mannose metabolism; Galactose metabolism; Ascorbate and aldarate metabolism; Fatty acid biosynthesis; Fatty acid degradation; Mycolic acid biosynthesis; Secondary bile acid biosynthesis; Ubiquinone and other terpenoid-quinone biosynthesis; Oxidative phosphorylation; Arginine biosynthesis; Purine metabolism; Pyrimidine metabolism; Alanine, aspartate and glutamate metabolism; Glycine, serine and threonine metabolism; Monobactam biosynthesis; Cysteine and methionine metabolism; Valine, leucine and isoleucine degradation; Valine, leucine and isoleucine biosynthesis; Lysine biosynthesis; Lysine degradation; Arginine and proline metabolism; Carbapenem biosynthesis; Histidine metabolism; Tyrosine metabolism; Phenylalanine metabolism; Chlorocyclohexane and chlorobenzene degradation; Benzoate degradation; Fluorobenzoate degradation; Tryptophan metabolism; Phenylalanine, tyrosine and tryptophan biosynthesis; Novobiocin biosynthesis; beta-Alanine metabolism; Taurine and hypotaurine metabolism; Phosphonate and phosphinate metabolism; Selenocompound metabolism; Cyanoamino acid metabolism; D-Amino acid metabolism; Glutathione metabolism; Starch and sucrose metabolism; Other glycan degradation; Amino sugar and nucleotide sugar metabolism; Streptomycin biosynthesis; Polyketide sugar unit biosynthesis; Acarbose and validamycin biosynthesis; Lipopolysaccharide biosynthesis; O-Antigen nucleotide sugar biosynthesis; O-Antigen repeat unit biosynthesis; Exopolysaccharide biosynthesis; Peptidoglycan biosynthesis; Teichoic acid biosynthesis; Glycerolipid metabolism; Inositol phosphate metabolism; Glycerophospholipid metabolism; Ether lipid metabolism; alpha-Linolenic acid metabolism; Sphingolipid metabolism; Pyruvate metabolism; Toluene degradation; Chloroalkane and chloroalkene degradation; Naphthalene degradation; Aminobenzoate degradation; Glyoxylate and dicarboxylate metabolism; Nitrotoluene degradation; Propanoate metabolism; Butanoate metabolism; C5-Branched dibasic acid metabolism; One carbon pool by folate; Methane metabolism; Carbon fixation by Calvin cycle; Other carbon fixation pathways; Thiamine metabolism; Riboflavin metabolism; Vitamin B6 metabolism; Nicotinate and nicotinamide metabolism; Pantothenate and CoA biosynthesis; Biotin metabolism; Lipoic acid metabolism; Folate biosynthesis; Porphyrin metabolism; Terpenoid backbone biosynthesis; Pinene, camphor and geraniol degradation; Nitrogen metabolism; Sulfur metabolism; Caprolactam degradation; Degradation of flavonoids; Biosynthesis of various plant secondary metabolites; Biosynthesis of unsaturated fatty acids; Biosynthesis of siderophore group nonribosomal peptides
